One subsystem of Gut microbiome atlas model msp_0877, a genome-scale metabolic model of Massiliomicrobiota timonensis (metagenomic species pangenome msp_0877): 17 reactions.
The model file names no subsystems; reactions are grouped by the subsystem or pathway that their identifiers have in BiGG, VMH, KEGG or MetaCyc, so a group may be only a fragment of its pathway.

1. ATP:D-ribose 5-phosphotransferase, EC 2.7.1.15
   ATP + D-Ribose -> ADP + ribose-5-phosphate  (cytosol)

2. ATP:D-ribose-5-phosphate pyrophosphotransferase, EC 2.7.6.1
   ATP + ribose-5-phosphate -> AMP + PRPP  (cytosol)

3. D-Ribose-5-phosphate ketol-isomerase, EC 5.3.1.6
   ribose-5-phosphate <-> D-Ribulose5-phosphate  (cytosol)

4. 6-Phospho-D-gluconate:NADP+ 2-oxidoreductase (decarboxylating), EC 1.1.1.44
   NADP + 6-Phospho-D-gluconate <-> NADPH + CO2 + D-Ribulose5-phosphate  (cytosol)

5. D-Ribulose-5-phosphate 3-epimerase, EC 5.1.3.1
   D-Ribulose5-phosphate <-> D-Xylulose5-phosphate  (cytosol)

6. D-Ribose 1,5-phosphomutase, EC 5.4.2.2, 5.4.2.7
   Ribose 1-phosphate <-> ribose-5-phosphate  (cytosol)

7. beta-D-Glucose:NAD+ 1-oxoreductase, EC 1.1.1.47
   NAD + beta-D-Glucose <-> NADH + H+ + Gluconolactone  (cytosol)

8. beta-D-Glucose:NADP+ 1-oxoreductase, EC 1.1.1.47
   NADP + beta-D-Glucose <-> NADPH + H+ + Gluconolactone  (cytosol)

9. ATP:2-dehydro-3-deoxy-D-gluconate 6-phosphotransferase, EC 2.7.1.45
   ATP + 2-keto-3-deoxygluconate -> ADP + 2-Keto-3-deoxy-6-phosphogluconate  (cytosol)

10. 2-dehydro-3-deoxy-D-gluconate-6-phosphate, EC 4.1.2.14
   2-Keto-3-deoxy-6-phosphogluconate <-> Pyruvate + Glyceraldehyde3-phosphate  (cytosol)

11. 2-Deoxy-D-ribose-5-phosphate acetaldehyde-lyase, EC 4.1.2.4
   deoxyribose-5-phosphate <-> Acetaldehyde + Glyceraldehyde3-phosphate  (cytosol)

12. Sedoheptulose-7-phosphate:D-glyceraldehyde-3-phosphate, EC 2.2.1.1
   Glyceraldehyde3-phosphate + Sedoheptulose7-phosphate -> ribose-5-phosphate + D-Xylulose5-phosphate  (cytosol)

13. Sedoheptulose-7-phosphate:D-glyceraldehyde-3-phosphate, EC 2.2.1.2
   Glyceraldehyde3-phosphate + Sedoheptulose7-phosphate <-> D-fructose-6-phosphate + D-Erythrose4-phosphate  (cytosol)

14. 6-Phospho-D-glucono-1,5-lactone lactonohydrolase, EC 3.1.1.31
   H2O + 6-phospho-D-glucono-1-5-lactone -> H+ + 6-Phospho-D-gluconate  (cytosol)

15. 2-Deoxy-D-ribose 1-phosphate 1,5-phosphomutase, EC 5.4.2.7
   deoxyribose-1-phosphate <-> deoxyribose-5-phosphate  (cytosol)

16. Deoxyribokinase, EC 2.7.1.15
   ADP + deoxyribose-5-phosphate <-> ATP + Thyminose  (cytosol)

17. glycerate kinase, EC 2.7.1.31
   ATP + Glycerate -> ADP + 2-Phospho-D-glycerate  (cytosol)

Subsystem: Pentose phosphate pathway